KBase model GCF_000026745.1, a genome-scale metabolic model of Streptococcus suis BM407: subsystems with one or two reactions
The model file names no subsystems; reactions are grouped by the subsystem or pathway that their identifiers have in BiGG, VMH, KEGG or MetaCyc, so a group may be only a fragment of its pathway.

1. S-ribosylhomocysteine lyase, EC 4.4.1.21
   S-Ribosylhomocysteine → Homocysteine + 4-5-dihydroxy-2-3-pentanedione  (cytosol)
   Genes: SSUBM407_RS02000 [SSUBM407_0365]
Subsystem: S-adenosyl-L-methionine cycle I

1. ATP:D-fructose-6-phosphate 1-phosphotransferase, EC 2.7.1.11
   ATP + D-fructose-6-phosphate ⇌ ADP + H+ + D-fructose-1,6-bisphosphate  (cytosol)
   Genes: pfkA [SSUBM407_1320]
2. D-fructose-1,6-bisphosphate D-glyceraldehyde-3-phosphate-lyase (glycerone-phosphate-forming), EC 4.1.2.13
   D-fructose-1,6-bisphosphate ⇌ Glycerone-phosphate + Glyceraldehyde3-phosphate  (cytosol)
   Genes: SSUBM407_RS01640 [SSUBM407_0302]
Subsystem: Methane metabolism

1. diphosphate phosphohydrolase, EC 3.6.1.1
   H2O + PPi → 2 Phosphate + H+  (cytosol)
   Genes: SSUBM407_RS08060 [SSUBM407_1552] or SSUBM407_RS04825 [SSUBM407_0913]
Subsystem: (aminomethyl)phosphonate degradation

1. O3-acetyl-L-serine:thiosulfate 2-amino-2-carboxyethyltransferase (reducing, L-cysteine-forming), EC 2.5.1.47, 2.5.1.49
   H2S2O3 + O-Acetyl-L-serine + trdrd → Acetate + H+ + Sulfite + L-Cysteine + trdox  (cytosol)
   Genes: cysK [SSUBM407_0379]
Subsystem: Cysteine Metabolism

1. ATP:acetate phosphotransferase, EC 2.7.2.1, 2.7.2.15
   ATP + Acetate ⇌ ADP + Acetylphosphate  (cytosol)
   Genes: SSUBM407_RS00790 [SSUBM407_0131]
2. acetyl-CoA:phosphate acetyltransferase, EC 2.3.1.8
   Phosphate + Acetyl-CoA ⇌ CoA + Acetylphosphate  (cytosol)
   Genes: pta [SSUBM407_0868]
Subsystem: Taurine and hypotaurine metabolism

1. H2Ot5
   H2O [cytosol] → H2O [extracellular space]
Subsystem: Transport, Vacuolar

1. 1D-myo-Inositol 1-phosphate phosphohydrolase, EC 3.1.3.25
   H2O + Inositol 1-phosphate → Phosphate + L-Inositol  (cytosol)
   Genes: SSUBM407_RS04405 [SSUBM407_0829]
2. 1D-myo-Inositol 4-phosphate phosphohydrolase, EC 3.1.3.25
   H2O + Inositol 4-phosphate → Phosphate + L-Inositol  (cytosol)
   Genes: SSUBM407_RS04405 [SSUBM407_0829]
Subsystem: Inositol phosphate metabolism

1. dihydroorotic acid (menaquinone-8), EC 1.3.3.1
   S-Dihydroorotate + Menaquinone 8 → Orotate + Menaquinol 8  (cytosol)
   Genes: SSUBM407_RS04815 [SSUBM407_0911] and SSUBM407_RS01265 [SSUBM407_0226] and SSUBM407_RS04810 [SSUBM407_0910]
Subsystem: Purine and Pyrimidine Biosynthesis

1. acetaldehyde:NAD+ oxidoreductase (CoA-acetylating), EC 1.2.1.10
   NAD + CoA + Acetaldehyde ⇌ NADH + Acetyl-CoA + H+  (cytosol)
   Genes: adhE [SSUBM407_0252]
2. L-Phenylalanine:2-oxoglutarate aminotransferase, EC 2.6.1.1, 2.6.1.5, 2.6.1.57
   2-Oxoglutarate + L-Phenylalanine ⇌ L-Glutamate + Phenylpyruvate  (cytosol)
   Genes: SSUBM407_RS00200 [SSUBM407_0021] or SSUBM407_RS05665 [SSUBM407_1070]
Subsystem: Phenylalanine metabolism

1. Acetyl-CoA:acetyl-CoA C-acetyltransferase, EC 2.3.1.9
   2 Acetyl-CoA ⇌ CoA + Acetoacetyl-CoA  (cytosol)
   Genes: SSUBM407_RS07940 [SSUBM407_1528] or SSUBM407_RS07940 [SSUBM407_1528]
Subsystem: Fatty Acid Degradation

1. lactate oxidation, EC 1.1.2.3
   L-Lactate + Ubiquinone-8 → Pyruvate + Ubiquinol-8  (cytosol)
   Genes: SSUBM407_RS04535 [SSUBM407_0854]
2. L-Lactate dehydrogenase (menaquinone), EC 1.1.2.3
   L-Lactate + Menaquinone 8 → Pyruvate + Menaquinol 8  (cytosol)
   Genes: SSUBM407_RS04535 [SSUBM407_0854]
Subsystem: Oxidative Phosphorylation

1. NMN permease
   Nicotinamide ribonucleotide [extracellular space] ⇌ Nicotinamide ribonucleotide [cytosol]
   Genes: pnuC [SSUBM407_1834]
2. Potassium uptake, EC 1.A.1.-.-
   K+ [extracellular space] ⇌ K+ [cytosol]
   Genes: SSUBM407_RS01250 [SSUBM407_0222]
Subsystem: Transport, Outer Membrane Porin

1. glycerol transport in/out via diffusion reversible
   Glycerol [cytosol] ⇌ Glycerol [extracellular space]
   Genes: SSUBM407_RS09385 [SSUBM407_1822] and SSUBM407_RS06090 [SSUBM407_1154]
Subsystem: glycerol degradation I

1. trans-hexaprenyltranstransferase, EC 2.5.1.-, 2.5.1.30
   Isopentenyldiphosphate + all-trans-Hexaprenyl diphosphate → PPi + H+ + all-trans-Heptaprenyl diphosphate  (cytosol)
   Genes: SSUBM407_RS08480 [SSUBM407_1637] and SSUBM407_RS08470 [SSUBM407_1635]
Subsystem: Teichoic acid biosynthesis

1. acyl-CoA:sn-glycerol-3-phosphate 1-O-acyltransferase, EC 2.3.1.15
   Glycerol-3-phosphate + strcoa → CoA + 1-octadecanoyl-sn-glycerol 3-phosphate  (cytosol)
   Genes: plsY [SSUBM407_1124] and plsX [SSUBM407_0023]
Subsystem: superpathway of phospholipid biosynthesis I (bacteria)

1. Sedoheptulose 1,7-bisphosphate D-glyceraldehyde-3-phosphate-lyase, EC 4.1.2.-, 4.1.2.13
   Sedoheptulose 1,7-bisphosphate ⇌ Glycerone-phosphate + D-Erythrose4-phosphate  (cytosol)
   Genes: SSUBM407_RS01640 [SSUBM407_0302]
2. D-Fructose 6-phosphate:D-glyceraldehyde-3-phosphate glycolaldehyde transferase, EC 2.2.1.1
   D-fructose-6-phosphate + Glyceraldehyde3-phosphate ⇌ D-Xylulose5-phosphate + D-Erythrose4-phosphate  (cytosol)
   Genes: tkt [SSUBM407_1909] or SSUBM407_RS01020 [SSUBM407_0176] or SSUBM407_RS01015 [SSUBM407_0175]
Subsystem: Carbon fixation in photosynthetic organisms

1. Undecaprenyl-diphospho-N-acetylmuramoyl-(N-acetylglucosamine)-, EC 6.3.1.2
   ATP + NH3 + Undecaprenyl-diphospho-N-acetylmuramoyl-(N-acetylglucosamine)-L-alanyl-D-glutamyl-L-lysyl-D-alanyl-D-alanine → ADP + Phosphate + H+ + Undecaprenyl-diphospho-N-acetylmuramoyl-(N-acetylglucosamine)-L-alanyl-D-glutaminyl-L-lysyl-D-alanyl-D-alanine  (cytosol)
   Genes: glnA [SSUBM407_0152]
Subsystem: Peptidoglycan Metabolism

1. acetyl-CoA:acetoacetyl-CoA C-acetyltransferase (thioester-hydrolysing, carboxymethyl-forming), EC 2.3.3.10, 4.1.3.5
   H2O + Acetyl-CoA + Acetoacetyl-CoA → CoA + H+ + HMG-CoA  (cytosol)
   Genes: SSUBM407_RS07945 [SSUBM407_1529]
Subsystem: Synthesis and degradation of ketone bodies

1. ATP:lipoate adenylyltransferase, EC 2.7.7.63
   ATP + Lipoate ⇌ PPi + Lipoyl-AMP  (cytosol)
   Genes: SSUBM407_RS08815 [SSUBM407_1705]
Subsystem: Lipoic acid metabolism

1. Superoxide:superoxide oxidoreductase, EC 1.15.1.1
   2 H+ + 2 O2- → O2 + H2O2  (cytosol)
   Genes: sodA [SSUBM407_1433]
Subsystem: superoxide radicals degradation

1. L-ascorbate 6-phosphate lactonase, EC 3.1.1.-
   H2O + L-Ascorbate 6-phosphate → 3-keto-L-gulonate-6-phosphate  (cytosol)
   Genes: ulaG [SSUBM407_1910]
Subsystem: Ascorbate and aldarate metabolism

1. GTP 7,8-8,9-dihydrolase, EC 3.5.4.16
   H2O + GTP → Formate + H+ + 7,8-Dihydroneopterin 3'-triphosphate  (cytosol)
   Genes: folE [SSUBM407_0797]
2. 1,4-dihydroxy-2-naphthoate octaprenyltransferase, EC 2.5.1.74
   1-4-Dihydroxy-2-naphthoate + Farnesylfarnesylgeraniol → CO2 + PPi + 2-Demethylmenaquinol 8  (cytosol)
Subsystem: superpathway of chorismate metabolism

1. 6-Amino-2-oxohexanoate cyclation
   2-Oxo-6-aminocaproate → H2O + H+ + delta1-Piperideine-2-carboxylate  (cytosol)
Subsystem: Lysine degradation

1. carbonate hydro-lyase (carbon-dioxide-forming), EC 4.2.1.1
   H+ + H2CO3 ⇌ H2O + CO2  (cytosol)
   Genes: SSUBM407_RS09730 [SSUBM407_1890]
Subsystem: Nitrogen metabolism

1. fumarate reductase, EC 1.3.99.1
   Fumarate + Menaquinol 8 ⇌ Succinate + Menaquinone 8  (cytosol)
   Genes: SSUBM407_RS10275 [SSUBM407_1998]
2. fumarate reductase, EC 1.3.99.1
   Fumarate + 2-Demethylmenaquinol 8 ⇌ Succinate + 2-Demethylmenaquinone 8  (cytosol)
   Genes: SSUBM407_RS10275 [SSUBM407_1998]
Subsystem: Citric Acid Cycle

1. Farnesyl diphosphate:Isopentenyl diphosphate farnesyl cistransferase, EC 2.5.1.-
   Isopentenyldiphosphate + Farnesyldiphosphate → PPi + H+ + trans,trans,cis-Geranylgeranyl diphosphate  (cytosol)
   Genes: SSUBM407_RS09405 [SSUBM407_1826]
Subsystem: rubber biosynthesis

1. Phosphoenolpyruvate:glycerone phosphotransferase, EC 2.7.1.121
   Phosphoenolpyruvate + Glycerone ⇌ Pyruvate + Glycerone-phosphate  (cytosol)
   Genes: dhaM [SSUBM407_1821] or dhaM [SSUBM407_1821] or dhaL [SSUBM407_1820] or dhaK [SSUBM407_1819]
Subsystem: glycerol degradation V

1. rxn11040, EC 1.1.1.343, 1.1.1.44
   NAD + 6-Phospho-D-gluconate ⇌ NADH + CO2 + D-Ribulose5-phosphate  (cytosol)
   Genes: gndA [SSUBM407_1615]
Subsystem: heterolactic fermentation

1. F(1)-ATPase, EC 3.6.3.14, 7.1.2.2
   ADP [cytosol] + Phosphate [cytosol] + 4 H+ [extracellular space] ⇌ H2O [cytosol] + ATP [cytosol] + 3 H+ [cytosol]
   Genes: SSUBM407_RS04110 [SSUBM407_0771] and SSUBM407_RS04100 [SSUBM407_0769] and atpA [SSUBM407_0770] and atpD [SSUBM407_0772] and SSUBM407_RS04120 [SSUBM407_0773]
Subsystem: ATP biosynthesis

1. 6-phospho-beta-glucosidase
   H2O + Salicin-6P → D-glucose-6-phosphate + Saligenin  (cytosol)
   Genes: SSUBM407_RS07225 [SSUBM407_1385] and SSUBM407_RS09945 [SSUBM407_1932]
Subsystem: Carbohydrates and related molecules

1. alanine racemase, EC 5.1.1.1
   L-Alanine ⇌ D-Alanine  (cytosol)
   Genes: alr [SSUBM407_1686]
2. D-AlanineD-Alanine ligase (ADP-forming), EC 6.3.2.4
   ATP + 2 D-Alanine → ADP + Phosphate + H+ + Ala-Ala  (cytosol)
Subsystem: D-Alanine metabolism

1. 4-hydroxy-2-oxoglutarate glyoxylate-lyase (pyruvate-forming), EC 4.1.3.16, 4.1.3.42
   4-Hydroxy-2-oxoglutarate ⇌ Pyruvate + Glyoxalate  (cytosol)
   Genes: SSUBM407_RS03895 [SSUBM407_0728] and SSUBM407_RS04165 [SSUBM407_0782]
2. 2-Phosphoglycolate phosphohydrolase, EC 3.1.3.18
   H2O + 2-Phosphoglycolate → Phosphate + Glycolate  (cytosol)
   Genes: SSUBM407_RS07305 [SSUBM407_1400]
Subsystem: Glyoxylate and dicarboxylate metabolism

1. acetyl-CoA:acetoin O-acetyltransferase, EC 2.3.1.190
   NAD + CoA + ACTN ⇌ NADH + Acetyl-CoA + H+ + Acetaldehyde  (cytosol)
   Genes: lpdA [SSUBM407_1707] and SSUBM407_RS08830 [SSUBM407_1708] and SSUBM407_RS08840 [SSUBM407_1710] and SSUBM407_RS08835 [SSUBM407_1709]
Subsystem: acetoin degradation

1. geranylgeranyl-diphosphate:isopentenyl-diphosphate transtransferase, EC 2.5.1.81
   Isopentenyldiphosphate + Geranylgeranyl diphosphate → PPi + H+ + pendp  (cytosol)
   Genes: SSUBM407_RS08470 [SSUBM407_1635] or SSUBM407_RS08480 [SSUBM407_1637]
Subsystem: ophiobolin F biosynthesis

1. UDP-N-acetyl-D-glucosamine:undecaprenyl-phosphate N-acetyl-D-glucosamine phosphotransferase, EC 2.7.8.33
   UDP-N-acetylglucosamine + Undecaprenylphosphate ⇌ UMP + Undecaprenyl diphospho N-acetyl-glucosamine  (cytosol)
   Genes: SSUBM407_RS09005 [SSUBM407_1744]
Subsystem: enterobacterial common antigen biosynthesis

1. fumarate reductase complex (i.e. FRD, involved in anaerobic respiration, repressed in aerobic respiration), EC 1.3.5.1, 1.3.99.1
   Succinate + Ubiquinone-8 ⇌ Fumarate + Ubiquinol-8  (cytosol)
   Genes: SSUBM407_RS10275 [SSUBM407_1998]
Subsystem: aerobic respiration I (cytochrome c)

1. PPTT, EC 2.5.1.-, 2.5.1.33
   Isopentenyldiphosphate + pendp → PPi + H+ + all-trans-Hexaprenyl diphosphate  (cytosol)
   Genes: SSUBM407_RS08470 [SSUBM407_1635] or SSUBM407_RS08480 [SSUBM407_1637]
Subsystem: Quinone Biosynthesis

1. S-methylmethionine homocysteine transmethylase, EC 2.1.1.10
   Homocysteine + S-Methyl-L-methionine ⇌ 2 L-Methionine + H+  (cytosol)
   Genes: mmuM [SSUBM407_1883]
Subsystem: L-methionine salvage from L-homocysteine

1. O-Succinyl-L-homoserine succinate-lyase (adding cysteine), EC 2.5.1.48
   Succinate + H+ + Cystathionine ⇌ L-Cysteine + O-Succinyl-L-homoserine  (cytosol)
   Genes: SSUBM407_RS07575 [SSUBM407_1453]
Subsystem: Methionine and cysteine metabolism

1. Succinate:(acceptor) oxidoreductase, EC 1.3.99.1
   Fumarate + FADH2 → FAD + Succinate + H+  (cytosol)
   Genes: SSUBM407_RS10275 [SSUBM407_1998]
Subsystem: Carbon fixation pathways in prokaryotes

1. potassium transport out via proton antiport, EC 2.A.37.-.-
   H+ [extracellular space] + K+ [cytosol] ⇌ H+ [cytosol] + K+ [extracellular space]
   Genes: SSUBM407_RS08485 [SSUBM407_1639] or SSUBM407_RS08490 [SSUBM407_1640]
Subsystem: Channel-type facilitator

1. adenylate kinase (Inorganic triphosphate)
   AMP + Triphosphate ⇌ ADP + PPi  (cytosol)
   Genes: SSUBM407_RS00515 [SSUBM407_0090]
Subsystem: Nucleotide Metabolism

1. (S)-dihydroorotate:quinone oxidoreductase, EC 1.3.3.1, 1.3.5.2
   S-Dihydroorotate + Ubiquinone-8 → Orotate + Ubiquinol-8  (cytosol)
   Genes: SSUBM407_RS04815 [SSUBM407_0911] and SSUBM407_RS01265 [SSUBM407_0226] and SSUBM407_RS04810 [SSUBM407_0910]
Subsystem: superpathway of histidine, purine, and pyrimidine biosynthesis

1. ATP:Sedoheptulose 7-phosphate 1-phosphotransferase, EC 2.7.1.11
   ATP + Sedoheptulose7-phosphate ⇌ ADP + H+ + Sedoheptulose 1,7-bisphosphate  (cytosol)
   Genes: pfkA [SSUBM407_1320]
Subsystem: sedoheptulose bisphosphate bypass

1. D-glucose-6-phosphate:NADP+ 1-oxidoreductase, EC 1.1.1.363, 1.1.1.49
   NADP + D-glucose-6-phosphate ⇌ NADPH + H+ + 6-phospho-D-glucono-1-5-lactone  (cytosol)
   Genes: zwf [SSUBM407_0761]
Subsystem: pentose phosphate pathway (oxidative branch) I

1. cellobiose transport via PEP:Pyr PTS
   Phosphoenolpyruvate [cytosol] + CELB [extracellular space] ⇌ Pyruvate [cytosol] + cellobiose 6-phoshate [cytosol]
   Genes: (SSUBM407_RS06155 [SSUBM407_1167] and SSUBM407_RS09910 [SSUBM407_1925] and SSUBM407_RS06145 [SSUBM407_1165] and SSUBM407_RS09920 [SSUBM407_1927] and SSUBM407_RS01095 [SSUBM407_0192]) or (SSUBM407_RS09925 [SSUBM407_1928] and SSUBM407_RS06150 [SSUBM407_1166])
Subsystem: Transport, periplasmatic

1. 4-oxalocrotonate tautomerase, EC 5.3.2.-, 5.3.2.6
   2-Hydroxymuconate → 4-Oxalocrotonate  (cytosol)
   Genes: SSUBM407_RS05565 [SSUBM407_1049]
Subsystem: Benzoate degradation

1. L-aspartate 1-carboxy-lyase (beta-alanine-forming), EC 4.1.1.11, 4.1.1.15
   L-Aspartate + H+ → CO2 + beta-Alanine  (cytosol)
2. (R)-Pantoate:beta-alanine ligase (AMP-forming), EC 6.3.2.1
   ATP + beta-Alanine + Pantoate → PPi + AMP + 2 H+ + PAN  (cytosol)
Subsystem: beta-Alanine metabolism

1. UDP-N-acetyl-D-mannosamine:N-acetyl-beta-D-glucosaminyldiphosphoundecaprenol beta-1,4-N-acetylmannosaminyltransferase, EC 2.4.1.187
   UDP-N-acetyl-D-mannosamine + Undecaprenyl diphospho N-acetyl-glucosamine → UDP + N-Acetyl-beta-D-mannosaminyl-1,4-N-acetyl-D- glucosaminyldiphosphoundecaprenol  (cytosol)
Subsystem: poly(ribitol phosphate) wall teichoic acid biosynthesis I (B. subtilis)

1. calcium transport in/out via proton antiporter, EC 2.A.19.-.-
   Ca2+ [extracellular space] + H+ [cytosol] → Ca2+ [cytosol] + H+ [extracellular space]
Subsystem: Transport, extracellular

1. L-Aspartate-4-semialdehyde hydro-lyase (adding pyruvate and cyclizing), EC 4.2.1.52
   Pyruvate + L-Aspartate4-semialdehyde → 2 H2O + H+ + Dihydrodipicolinate  (cytosol)
Subsystem: L-lysine biosynthesis I

1. 3-isopropylmalate dehydrogenase
   NAD + 2-Isopropylmalate → NADH + CO2 + 4MOP  (cytosol)
Subsystem: Valine, leucine, and isoleucine metabolism

1. Fatty acid biosynthesis (n-C18:0)
   16 NADPH + 15 H+ + Acetoacetyl-ACP + 7 Malonyl-acyl-carrierprotein- → 8 H2O + 16 NADP + 7 CO2 + 7 ACP + Octadecanoyl-ACP  (cytosol)
Subsystem: Fatty acid synthesis

1. (S)-3-methyl-2-oxopentanoate:NAD+ 2-oxidoreductase (CoA-methylbutanoylating), EC 1.2.1.-, 1.2.1.25
   NAD + CoA + 3MOP → NADH + CO2 + 2-Methylbutyryl-CoA  (cytosol)
Subsystem: L-isoleucine degradation I

1. 4-methyl-2-oxopentanoate:NAD+ oxidoreductase (CoA-mehtylpropanoylating), EC 1.2.1.25
   NAD + CoA + 4MOP → NADH + CO2 + Isovaleryl-CoA  (cytosol)
Subsystem: L-leucine degradation I